EMBL GEMs Lactobacillus ruminis ATCC 27782: Transport
Organism: Lactobacillus ruminis ATCC 27782
65 reactions and 50 genes.
The model file names no subsystems; reactions are grouped by the subsystem or pathway that their identifiers have in BiGG, VMH, KEGG or MetaCyc, so a group may be only a fragment of its pathway.

- H+ [extracellular space] + 2 Hydroxymethyl phenol [extracellular space] ⇌ H+ [cytosol] + 2 Hydroxymethyl phenol [cytosol]. 2  hydroxymethyl phenol transport inout via proton symport, no gene assigned.
- H+ [extracellular space] + 2-Phosphoglycolate [extracellular space] ⇌ 2-Phosphoglycolate [cytosol] + H+ [cytosol]. 2 Phosphoglycolate transport inout via proton symport, no gene assigned.
- Adenosine [extracellular space] + H+ [extracellular space] → Adenosine [cytosol] + H+ [cytosol]. Adenosine transport in via proton symport, no gene assigned.
- ATP [cytosol] + H2O [cytosol] + L-Alanine [extracellular space] → ADP [cytosol] + L-Alanine [cytosol] + H+ [cytosol] + Phosphate [cytosol]. L-alanine transport via ABC system, encoded by WP_014074066.1 and LRC_RS08725 [WP_014074067_1] and LRC_RS08730 [WP_014074068_1] and LRC_RS08735 [WP_014074069_1] and LRC_RS08740 [WP_014074070_1].
- Phosphoenolpyruvate [cytosol] + Arbutin [extracellular space] → Arbutin 6-phosphate [cytosol] + Pyruvate [cytosol]. Arbutin transport via PEPPyr PTS, no gene assigned.
- ATP [cytosol] + H2O [cytosol] + Butanesulfonate [extracellular space] → ADP [cytosol] + H+ [cytosol] + Phosphate [cytosol] + Butanesulfonate [cytosol]. Butanesulfonate transport via ABC system, no gene assigned.
- ATP [cytosol] + Calcium [cytosol] + H2O [cytosol] → ADP [cytosol] + H+ [cytosol] + Phosphate [cytosol] + Calcium [extracellular space]. Calcium efflux  via ABC system (EC 3.6.3, 3.6.3.8), encoded by LRC_RS08585 [WP_014074041_1].
- ATP [cytosol] + Cadmium [cytosol] + H2O [cytosol] → ADP [cytosol] + H+ [cytosol] + Phosphate [cytosol] + Cadmium [extracellular space]. Cadmium transport out via ABC system (EC 3.6.3.46), encoded by LRC_RS02740 [WP_014073052_1] or LRC_RS09870 [WP_014074275_1].
- Phosphoenolpyruvate [cytosol] + Cellobiose [extracellular space] → Pyruvate [periplasm] + 6pgg c [cytosol]. Cellobiose transport via PEP:Pyr PTS, encoded by LRC_RS10090 [WP_014074310_1].
- Citrate [extracellular space] + H+ [extracellular space] + Zinc [extracellular space] → Citrate [cytosol] + H+ [cytosol] + Zinc [cytosol]. Citrate transport in via Zn complex, no gene assigned.
- ATP [cytosol] + H2O [cytosol] + Co2+ [extracellular space] → ADP [cytosol] + Co2+ [cytosol] + H+ [cytosol] + Phosphate [cytosol]. Cobalt transport via ABC system, encoded by LRC_RS01615 [WP_014072874_1] and LRC_RS01620 [WP_014072875_1] and LRC_RS01625 [WP_014072876_1].
- CoA [extracellular space] ⇌ CoA [cytosol]. COAt, no gene assigned.
- Cytosine [extracellular space] + H+ [extracellular space] → Cytosine [cytosol] + H+ [cytosol]. Cytosine transport in via proton symport, encoded by LRC_RS00125 [WP_014072645_1].
- ATP [cytosol] + Cu2+ [cytosol] + H2O [cytosol] → ADP [cytosol] + H+ [cytosol] + Phosphate [cytosol] + Cu2+ [extracellular space]. Copper export via ATPase (EC 3.6.3.4), encoded by LRC_RS02625 [WP_041819863_1].
- D-Alanine [extracellular space] + H+ [extracellular space] ⇌ D-Alanine [cytosol] + H+ [cytosol]. D-alanine transport via proton symport, encoded by LRC_RS07475 [WP_014073848_1].
- Dodecanoate (n-C12:0) [periplasm] + H+ [periplasm] → Dodecanoate (n-C12:0) [cytosol] + H+ [cytosol]. Dodecanoate transport via proton symport, no gene assigned.
- H+ [extracellular space] + Dextrin [extracellular space] → H+ [cytosol] + Dextrin [cytosol]. Dextrin transport in via proton symport, no gene assigned.
- ATP [cytosol] + H2O [cytosol] + Cys-Gly [extracellular space] → ADP [cytosol] + Cys-Gly [cytosol] + H+ [cytosol] + Phosphate [cytosol]. Dipeptide transport via ABC system  cgly, encoded by LRC_RS00995 [WP_003695614_1] and opp3b [WP_003697876_1] and LRC_RS00985 [WP_014072797_1] and LRC_RS01000 [WP_014072798_1].
- H+ [extracellular space] + D-Serine [extracellular space] ⇌ H+ [cytosol] + D-Serine [cytosol]. D-serine transport via proton symport, encoded by LRC_RS07475 [WP_014073848_1].
- ATP [cytosol] + H2O [cytosol] + Fe2+ [extracellular space] → ADP [cytosol] + Fe2+ [cytosol] + H+ [cytosol] + Phosphate [cytosol]. Iron (II) transport via ABC system, encoded by feoB [WP_014073260_1] or (LRC_RS04130 [WP_014073259_1] and feoB [WP_014073260_1]).
- H+ [extracellular space] + Folate [extracellular space] ⇌ H+ [cytosol] + Folate [cytosol]. Folate transport via proton simport, no gene assigned.
- Phosphoenolpyruvate [cytosol] + D-Fructose [extracellular space] → D-Fructose 1-phosphate [cytosol] + Pyruvate [cytosol]. D-fructose transport via PEP:Pyr PTS, encoded by LRC_RS00420 [WP_014072698_1] or (LRC_RS00420 [WP_014072698_1] and LRC_RS03715 [WP_014073211_1] and ptsP [WP_014073212_1]).
- ATP [cytosol] + H2O [cytosol] + D-Galactose [extracellular space] → ADP [cytosol] + D-Galactose [cytosol] + H+ [cytosol] + Phosphate [cytosol]. D-galactose transport via ABC system (EC 3.6.3.17), encoded by LRC_RS09805 [WP_014074263_1].
- Phosphoenolpyruvate [cytosol] + D-Glucose [extracellular space] → D-Glucose 6-phosphate [cytosol] + Pyruvate [cytosol]. D-glucose transport via PEP:Pyr PTS, encoded by LRC_RS03715 [WP_014073211_1] and ptsP [WP_014073212_1] and LRC_RS09660 [WP_014074241_1].
- ATP [cytosol] + H2O [cytosol] + L-Glutamate [extracellular space] → ADP [cytosol] + L-Glutamate [cytosol] + H+ [cytosol] + Phosphate [cytosol]. L-glutamate transport via ABC system (EC 3.6.3.21), encoded by LRC_RS07160 [WP_014073790_1] and LRC_RS08900 [WP_014074103_1].
- Glycine betaine [extracellular space] + H+ [extracellular space] ⇌ Glycine betaine [cytosol] + H+ [cytosol]. Glycine betaine transport via proton symport, reversible, no gene assigned.
- ATP [cytosol] + H2O [cytosol] + Glycerol 3-phosphate [extracellular space] → ADP [cytosol] + Glycerol 3-phosphate [cytosol] + H+ [cytosol] + Phosphate [cytosol]. Sn-Glycerol 3-phosphate transport via ABC system (EC 3.6.3.20), encoded by LRC_RS08775 [WP_014074078_1] and LRC_RS08780 [WP_014074079_1] and LRC_RS08785 [WP_014074080_1].
- Glycerol [extracellular space] → Glycerol [cytosol]. Glycerol transport via uniport (facilitated diffusion), encoded by LRC_RS09180 [WP_014074149_1].
- H+ [periplasm] + Hexadecanoate (n-C16:0) [periplasm] → H+ [cytosol] + Hexadecanoate (n-C16:0) [cytosol]. Hexadecanoate transport via proton symport, no gene assigned.
- H+ [extracellular space] + 4-Hydroxyphenylacetate [extracellular space] ⇌ H+ [cytosol] + 4-Hydroxyphenylacetate [cytosol]. Ydroxyphenylacetate transport in via proton symporter, no gene assigned.
- H+ [extracellular space] + Hydroquinone [extracellular space] ⇌ H+ [cytosol] + Hydroquinone [cytosol]. Hydroquinone transport inout via proton symport, no gene assigned.
- ATP [cytosol] + H2O [cytosol] + L-Isoleucine [extracellular space] → ADP [cytosol] + H+ [cytosol] + L-Isoleucine [cytosol] + Phosphate [cytosol]. L-isoleucine transport via ABC system, encoded by WP_014074066.1 and LRC_RS08725 [WP_014074067_1] and LRC_RS08730 [WP_014074068_1] and LRC_RS08735 [WP_014074069_1] and LRC_RS08740 [WP_014074070_1].
- H+ [extracellular space] + L-Isoleucine [extracellular space] ⇌ H+ [cytosol] + L-Isoleucine [cytosol]. L isoleucine reversible transport via proton symport, encoded by brnQ [WP_014074051_1].
- H+ [extracellular space] + Inosine [extracellular space] → H+ [cytosol] + Inosine [cytosol]. Inosine transport in via proton symport, no gene assigned.
- Potassium [extracellular space] → Potassium [cytosol]. Potassium transport via uniport (facilitated diffusion), encoded by LRC_RS06150 [WP_014073623_1].
- Phosphoenolpyruvate [cytosol] + Lactose [extracellular space] → Pyruvate [cytosol] + Lactose-6-phosphate [cytosol]. Lactose transport via PEP:Pyr PTS, no gene assigned.
- ATP [cytosol] + H2O [cytosol] + L-Leucine [extracellular space] → ADP [cytosol] + H+ [cytosol] + L-Leucine [cytosol] + Phosphate [cytosol]. L-leucine transport via ABC system, encoded by WP_014074066.1 and LRC_RS08725 [WP_014074067_1] and LRC_RS08730 [WP_014074068_1] and LRC_RS08735 [WP_014074069_1] and LRC_RS08740 [WP_014074070_1].
- H+ [extracellular space] + L-Leucine [extracellular space] ⇌ H+ [cytosol] + L-Leucine [cytosol]. L leucine reversible transport via proton symport, encoded by brnQ [WP_014074051_1].
- ATP [cytosol] + H2O [cytosol] + Maltose [extracellular space] → ADP [cytosol] + H+ [cytosol] + Maltose [cytosol] + Phosphate [cytosol]. Maltose transport via ABC system (EC 3.6.3.19), encoded by LRC_RS09610 [WP_014074231_1] and LRC_RS09615 [WP_014074232_1] and LRC_RS09620 [WP_014074233_1].
- ATP [cytosol] + H2O [cytosol] + Maltoheptaose [extracellular space] → ADP [cytosol] + H+ [cytosol] + Maltoheptaose [cytosol] + Phosphate [cytosol]. MALTHPabc, no gene assigned.
- ATP [cytosol] + H2O [cytosol] + L-Methionine [extracellular space] → ADP [cytosol] + H+ [cytosol] + L-Methionine [cytosol] + Phosphate [cytosol]. L-methionine transport via ABC system, encoded by (LRC_RS08530 [WP_003691919_1] and LRC_RS08525 [WP_014074030_1] and LRC_RS08535 [WP_014074031_1]) or (ftsE [WP_014073147_1] and LRC_RS08805 [WP_014074084_1] and LRC_RS08815 [WP_014074086_1]).
- ATP [cytosol] + H2O [cytosol] + L Methionine S oxide [extracellular space] → ADP [cytosol] + H+ [cytosol] + Phosphate [cytosol] + L Methionine S oxide [cytosol]. L methionine S oxide transport via ABC system, encoded by LRC_RS08530 [WP_003691919_1] and LRC_RS08525 [WP_014074030_1] and LRC_RS08535 [WP_014074031_1].
- ATP [cytosol] + H2O [cytosol] + L methionine R oxide [extracellular space] → ADP [cytosol] + H+ [cytosol] + Phosphate [cytosol] + L methionine R oxide [cytosol]. L methionine R oxide transport via ABC system, encoded by LRC_RS08530 [WP_003691919_1] and LRC_RS08525 [WP_014074030_1] and LRC_RS08535 [WP_014074031_1].
- Magnesium [extracellular space] → Magnesium [cytosol]. Magnesium transport in/out via permease (no H+), encoded by mgtE [WP_014073275_1].
- H+ [extracellular space] + Mn2+ [extracellular space] → H+ [cytosol] + Mn2+ [cytosol]. Manganese transport in via proton symport, encoded by WP_046922545.1.
- ATP [cytosol] + H2O [cytosol] + Nickel [extracellular space] → ADP [cytosol] + H+ [cytosol] + Nickel [cytosol] + Phosphate [cytosol]. Nickel transport via ABC system (EC 3.6.3.24), no gene assigned.
- H+ [periplasm] + Undecaprenyl diphosphate galactose-rhamnose-mannose-abequose-acetyl [cytosol] → H+ [cytosol] + Undecaprenyl diphosphate galactose-rhamnose-mannose-abequose-acetyl [periplasm]. O-antigen unit (O5) translocase, no gene assigned.
- Undecaprenyl diphosphate galactose-rhamnose-mannose-abequose-acetyl [periplasm] → Undecaprenyl diphosphate galactose-rhamnose-mannose-abequose-acetyl [extracellular space]. O-antigen unit (O5) translocase, no gene assigned.
- H+ [periplasm] + Octadecanoate (n-C18:0) [periplasm] → H+ [cytosol] + Octadecanoate (n-C18:0) [cytosol]. Octadecanoate transport via proton symport, no gene assigned.
- Phthiocerol dimycocerosate A (Mtb) [cytosol] → Phthiocerol dimycocerosate A (Mtb) [extracellular space]. Pdima translocase, no gene assigned.
- ATP [cytosol] + H2O [cytosol] + Phosphate [extracellular space] → ADP [cytosol] + H+ [cytosol] + 2 Phosphate [cytosol]. Phosphate transport via ABC system (EC 3.6.3.27), encoded by pstB [WP_014073920_1].
- H+ [extracellular space] + Raffinose [extracellular space] → H+ [cytosol] + Raffinose [cytosol]. Raffinose transport in via proton symport, no gene assigned.
- H+ [extracellular space] + Riboflavin [extracellular space] → H+ [cytosol] + Riboflavin [cytosol]. Riboflavin transport in via proton symport, encoded by LRC_RS06235 [WP_014073635_1].
- H+ [extracellular space] + L-Serine [extracellular space] ⇌ H+ [cytosol] + L-Serine [cytosol]. L serine reversible transport via proton symport, encoded by LRC_RS07475 [WP_014073848_1].
- H+ [extracellular space] + Shikimate [extracellular space] ⇌ H+ [cytosol] + Shikimate [cytosol]. SKMt2, encoded by LRC_RS09975 [WP_014074293_1].
- H+ [extracellular space] + Sulfate [extracellular space] → H+ [cytosol] + Sulfate [cytosol]. Sulfate transport in via proton symport, no gene assigned.
- ATP [cytosol] + H2O [cytosol] + Spermidine [extracellular space] → ADP [cytosol] + H+ [cytosol] + Phosphate [cytosol] + Spermidine [cytosol]. Spermidine transport via ABC system (EC 3.6.3.31), no gene assigned.
- Sulfur [extracellular space] ⇌ Sulfur [cytosol]. Sulfur diffusion, spontaneous (no gene).
- Phosphoenolpyruvate [cytosol] + Sucrose [extracellular space] → Pyruvate [cytosol] + Sucrose 6-phosphate [cytosol]. Sucrose transport via PEP:Pyr PTS, encoded by LRC_RS09640 [WP_014074237_1].
- Succinate [cytosol] + L-tartrate [extracellular space] ⇌ L-tartrate [cytosol] + Succinate [extracellular space]. Tartrate/succinate antiporter, no gene assigned.
- H+ [periplasm] + Tetradecanoate (n-C14:0) [periplasm] → H+ [cytosol] + Tetradecanoate (n-C14:0) [cytosol]. Tetradecanoate transport via proton symport, no gene assigned.
- H+ [extracellular space] + Urate [extracellular space] ⇌ H+ [cytosol] + Urate [cytosol]. Urate permease, encoded by LRC_RS02690 [WP_014073043_1].
- ATP [cytosol] + H2O [cytosol] + L-Valine [extracellular space] → ADP [cytosol] + H+ [cytosol] + Phosphate [cytosol] + L-Valine [cytosol]. L-valine transport via ABC system, encoded by WP_014074066.1 and LRC_RS08725 [WP_014074067_1] and LRC_RS08730 [WP_014074068_1] and LRC_RS08735 [WP_014074069_1] and LRC_RS08740 [WP_014074070_1].
- H+ [extracellular space] + L-Valine [extracellular space] ⇌ H+ [cytosol] + L-Valine [cytosol]. L valine reversible transport via proton symport, encoded by brnQ [WP_014074051_1].
- H+ [extracellular space] + Xanthine [extracellular space] → H+ [cytosol] + Xanthine [cytosol]. Xanthine transport in via proton symport, encoded by LRC_RS02690 [WP_014073043_1].